poly(glycerol phosphate) wall teichoic acid biosynthesis in Stanieria cyanosphaera
Subsystem of Stanieria-Cyanosphaera (paromita98/RECONSTRUCTION-OF-GENOME-SCALE-METABOLIC-MODEL), a genome-scale metabolic model of Stanieria cyanosphaera. It holds 4 reactions and 8 genes.

1. ATP phosphohydrolase (protein-secreting), EC 7.1.2.2, 3.6.3.14
   H2O + ATP => Phosphate + H+ + ADP  (cytosol)
   Genes: NC_019748_1_3659313_3657898 or NC_019748_1_125897_126688 or NC_019748_1_1510706_1512169 or NC_019748_1_2039698_2038235 or NC_019748_1_2437356_2436187 or NC_019748_1_357924_359420 or NC_019748_1_871704_873170
   KEGG R00086; MetaNetX MNXR96131

2. UDP-N-acetyl-D-glucosamine 2-epimerase, EC 5.1.3.14
   H2O + UDP-N-acetylglucosamine => UDP + N-Acetyl-D-mannosamine  (cytosol)
   Genes: NC_019748_1_3151327_3152409
   KEGG R00414; MetaNetX MNXR105025

3. UDP-N-acetyl-D-glucosamine 2-epimerase, EC 5.1.3.14
   UDP-N-acetylglucosamine <=> UDP-N-acetyl-D-mannosamine  (cytosol)
   Genes: NC_019748_1_3151327_3152409
   MetaNetX MNXR105024

4. N-acetyl-D-mannosamine N-acetylmannosaminohydrolase, EC 5.1.3.14
   H2O + UDP-N-acetyl-D-mannosamine => UDP + N-Acetyl-D-mannosamine  (cytosol)
   Genes: NC_019748_1_3151327_3152409
   MetaNetX MNXR107680

Genes: NC_019748_1_3659313_3657898, NC_019748_1_125897_126688, NC_019748_1_1510706_1512169, NC_019748_1_2039698_2038235, NC_019748_1_2437356_2436187, NC_019748_1_357924_359420, NC_019748_1_871704_873170, NC_019748_1_3151327_3152409